NAD metabolism in Pseudomonas aeruginosa PAK
Subsystem of AGORA2 Pseudomonas aeruginosa PAK, a genome-scale metabolic model of Pseudomonas aeruginosa PAK, version 2.01. It holds 24 reactions and 31 genes.
Reactions are grouped by the subsystem they have in other AGORA2 strains.

1. L-aspartate oxidase (ASPO1), EC 1.4.3.16
   L-aspartate + H2O + O2 -> Hydrogen peroxide + Ammonium + Oxaloacetate  (cytoplasm)
   Genes: Y880_RS00420 or WP_003114182.1

2. L-aspartate oxidase (ASPO2), EC 1.4.3.16
   L-aspartate + NAD+ -> 2 H+ + Iminoaspartate + NADH  (cytoplasm)
   Genes: WP_003130116.1

3. quinolinate synthase (QULNS), EC 4.1.99.-
   Dihydroxyacetone phosphate + Iminoaspartate -> 2 H2O + phosphate + quinolinate(2-)  (cytoplasm)
   Genes: 1009714.6.4437.peg

4. Nicotinate-Nucleotide Diphosphorylase (Carboxylating) (NNDPR), EC 2.4.2.19
   2 H+ + 5-Phospho-alpha-D-ribose 1-diphosphate + quinolinate(2-) -> CO2 + Nicotinate D-ribonucleotide + Diphosphate  (cytoplasm)
   Genes: 1009714.6.5032.peg

5. Nicotinate-Nucleotide Adenylyltransferase (NNATr), EC 2.7.7.1, 2.7.7.18
   ATP + H+ + Nicotinate D-ribonucleotide -> Deamino-NAD+ + Diphosphate  (cytoplasm)
   Genes: 1009714.6.1187.peg or 1009714.6.5458_4.peg

6. NAD synthase (nh3) (NADS1), EC 6.3.1.5, 6.3.5.1
   ATP + Deamino-NAD+ + Ammonium -> AMP + H+ + NAD+ + Diphosphate  (cytoplasm)
   Genes: 1009714.6.5461.peg

7. NAD Synthase (Glutamine-Hydrolysing) (NADS2), EC 6.3.5.1
   ATP + Deamino-NAD+ + L-glutamine + H2O -> AMP + L-glutamate + H+ + NAD+ + Diphosphate  (cytoplasm)
   Genes: WP_016253053.1

8. Nicotinate-nucleotide dimethylbenzimidazole phosphoribosyltransferase (NNDMBRT), EC 2.4.2.21
   5,6-Dimethylbenzimidazole + Nicotinate D-ribonucleotide -> N1-(5-Phospho-alpha-D-ribosyl)-5,6-dimethylbenzimidazole + H+ + Nicotinate  (cytoplasm)

9. NAPRTase (NAPRT), EC 2.4.2.11
   H+ + Nicotinate + 5-Phospho-alpha-D-ribose 1-diphosphate -> Nicotinate D-ribonucleotide + Diphosphate  (cytoplasm)
   Genes: Y880_RS23110 or WP_003099996.1 or Y880_RS20170 or WP_003102657.1

10. Nicotinate D-Ribonucleotide Phosphohydrolase (NT5C), EC 3.1.3.-, 3.1.3.5
   H2O + Nicotinate D-ribonucleotide -> Nicotinate D-ribonucleoside + phosphate  (cytoplasm)
   Genes: WP_003106611.1

11. nucleotide phosphatase (NP1_r), EC 2.4.2.1
   H+ + Nicotinate + alpha-D-Ribose 1-phosphate <-> Nicotinate D-ribonucleoside + phosphate  (cytoplasm)
   Genes: Y880_RS28195

12. Nicotinamide-D-Ribonucleotide Amidohydrolase (r0527), EC 3.5.1.42
   H2O + NMN <-> Ammonium + Nicotinate D-ribonucleotide  (cytoplasm)
   Genes: Y880_RS26400

13. L-aspartate oxidase (ASPO5), EC 1.4.3.16
   L-aspartate + Fumarate -> H+ + Iminoaspartate + Succinate  (cytoplasm)

14. L-aspartate oxidase (ASPO6), EC 1.4.3.16
   L-aspartate + O2 -> Hydrogen peroxide + H+ + Iminoaspartate  (cytoplasm)
   Genes: 1009714.6.4697.peg

15. Aldehyde:Oxygen Oxidoreductase (HMR_7677), EC 1.2.3.1
   1-methylnicotinamide + H2O + O2 -> N1-Methyl-4-Pyridone-5-Carboxamide + Hydrogen peroxide + H+  (cytoplasm)
   Genes: WP_012614256.1

16. Aldehyde:Oxygen Oxidoreductase (HMR_7678), EC 1.2.3.1
   1-methylnicotinamide + H2O + O2 -> N1-Methyl-2-Pyridone-5-Carboxamide + Hydrogen peroxide + H+  (cytoplasm)
   Genes: WP_012614256.1

17. L-aspartate:nad[c]P+ oxidoreductase (deaminating) (L_ASPR), EC 1.4.1.21
   L-aspartate + NADP+ -> 2 H+ + Iminoaspartate + NADPH  (cytoplasm)
   Genes: WP_003130116.1

18. NAD Kinase (NADK), EC 2.7.1.23
   ATP + NAD+ -> ADP + H+ + NADP+  (cytoplasm)
   Genes: WP_003091343.1 or Y880_RS13450

19. NAD kinase (dTTP) (NADK2), EC 2.7.1.23
   dTTP + NAD+ -> dTDP + H+ + NADP+  (cytoplasm)
   Genes: WP_003091343.1 or Y880_RS13450

20. nicotinamide-nucleotide adenylyltransferase (NMNAT), EC 2.7.7.1, 2.7.7.18
   ATP + H+ + NMN -> NAD+ + Diphosphate  (cytoplasm)
   Genes: Y880_RS23100 or Y880_RS18275

21. NMN phosphatase (NMNPH), EC 3.1.3.2
   ADP + H+ + NMN -> ATP + N-Ribosylnicotinamide  (cytoplasm)
   Genes: Y880_RS06940 or Y880_RS21140

22. Purine-Nucleoside Phosphorylase (PNP), EC 2.4.2.-, 2.4.2.1
   phosphate + N-Ribosylnicotinamide <-> H+ + Nicotinamide + alpha-D-Ribose 1-phosphate  (cytoplasm)
   Genes: Y880_RS28195

23. nicotinamidase (NNAM), EC 3.5.1.19
   H2O + Nicotinamide -> Nicotinate + Ammonium  (cytoplasm)
   Genes: WP_016253961.1 or Y880_RS23105

24. NAD(P) transhydrogenase (B-specific) (THD1), EC 1.6.1.1
   NAD+ + NADPH <-> NADH + NADP+  (cytoplasm)
   Genes: Y880_RS12955 or WP_003091177.1 or Y880_RS27600 or Y880_RS27595 or Y880_RS27605

Genes: Y880_RS00420, WP_003114182.1, WP_003130116.1, 1009714.6.4697.peg, WP_012614256.1, WP_003091343.1, Y880_RS13450, 1009714.6.5461.peg, WP_016253053.1, Y880_RS23110, WP_003099996.1, Y880_RS20170, WP_003102657.1, Y880_RS23100, Y880_RS18275, Y880_RS06940, Y880_RS21140, WP_016253961.1, Y880_RS23105, 1009714.6.1187.peg, 1009714.6.5458_4.peg, 1009714.6.5032.peg, Y880_RS28195, WP_003106611.1, 1009714.6.4437.peg, Y880_RS12955, WP_003091177.1, Y880_RS27600, Y880_RS27595, Y880_RS27605, Y880_RS26400